One subsystem of AGORA2 Ruminococcaceae nov ERR1022451, a genome-scale metabolic model of Ruminococcaceae nov ERR1022451, version 2.01: 7 reactions and 10 genes.

reaction | equation | compartment | EC | gene rule | PMID
Citrate Lyase | Citrate → Acetate + Oxaloacetate | cytosol | 4.1.3.6 | ERR1022451.contigs.RAST.CDS.2428 or ERR1022451.contigs.RAST.CDS.2427 or ERR1022451.contigs.RAST.CDS.2429 | -
phosphoenolpyruvate carboxykinase | ATP + Oxaloacetate ⇌ ADP + Carbon dioxide + Phosphoenolpyruvate | cytosol | 4.1.1.49 | ERR1022451.contigs.RAST.CDS.2503 | -
fumarate reductase | Fumarate + Menaquinol 8 → Menaquinone 8 + Succinate | cytosol | 1.3.99.1 | - | -
fumarate reductase | 2-Demethylmenaquinol 8 + Fumarate → 2-Demethylmenaquinone 8 + Succinate | cytosol | 1.3.99.1 | - | -
fumarate reductase | Fumarate + Ubiquinol-8 → Ubiquinone-8 + Succinate | cytosol | 1.3.99.1 | - | -
Fumarase | Fumarate + Water ⇌ L-malate | cytosol | 4.2.1.2 | ERR1022451.contigs.RAST.CDS.1103 or ERR1022451.contigs.RAST.CDS.1101 | -
2-oxoglutarate synthase (rev) | Carbon dioxide + Reduced ferredoxin + Succinyl-CoA ⇌ 2-Oxoglutarate + Coenzyme A + Oxidized ferredoxin + proton | cytosol | 1.2.7.3 | ERR1022451.contigs.RAST.CDS.1159 or ERR1022451.contigs.RAST.CDS.1157 or ERR1022451.contigs.RAST.CDS.1158 or ERR1022451.contigs.RAST.CDS.1160 | -

Subsystem: Citric acid cycle